Methionine Metabolism in an organism or community that the file does not name
Subsystem of E. coli iJR904 (bioasp/meneco-pp), a genome-scale metabolic model of an organism or community that the file does not name. It holds 8 reactions.
The model file names no subsystems; reactions are grouped by the subsystem or pathway that their identifiers have in BiGG, VMH, KEGG or MetaCyc, so a group may be only a fragment of its pathway.

1. S-adenosylhomocysteine nucleosidase (AHCYSNS), EC 3.2.2.9
   S-Adenosyl-L-homocysteine + H2O => S-Ribosyl-L-homocysteine + Adenine  (cytosol)

2. S-ribosylhomocysteine cleavage enzyme (RHCCE), EC 4.4.1.21
   S-Ribosyl-L-homocysteine => 4,5-dihydroxy-2,3-pentanedione + hcys-L  (cytosol)

3. 4,5-dihydroxy-2,3-pentanedione cyclization (spontaneous) (DHPTDCs)
   4,5-dihydroxy-2,3-pentanedione => H2O + 4-hydroxy-5-methyl-3(2H)-furanone  (cytosol)

4. Methionine synthase (METS), EC 2.1.1.13
   5-Methyltetrahydrofolate + hcys-L => 5,6,7,8-Tetrahydrofolate + met-L  (cytosol)

5. Methionine adenosyltransferase (METAT), EC 2.5.1.6
   ATP C10H12N5O13P3 + H2O + met-L => Diphosphate + Phosphate + S-Adenosyl-L-methionine  (cytosol)

6. Homoserine O-succinyltransferase (HSST), EC 2.3.1.46
   hom-L + Succinyl-CoA => O-Succinyl-L-homoserine + Coenzyme A  (cytosol)

7. O-succinylhomoserine lyase (L-cysteine) (SHSL1), EC 2.5.1.48
   cys-L + O-Succinyl-L-homoserine => Succinate + H+ + cyst-L  (cytosol)

8. Cystathionine b-lyase (CYSTL), EC 4.4.1.8
   cyst-L + H2O => Pyruvate + hcys-L + Ammonium  (cytosol)